AGORA2 Streptococcus agalactiae STIR CD 27: Starch and sucrose metabolism
Organism: Streptococcus agalactiae STIR CD 27
19 reactions and 12 genes.

1. beta-fructofuranosidase (FFSD), EC 3.2.1.26
   H2O + Sucrose 6-phosphate => D-Fructose + D-Glucose 6-phosphate  (cytosol)
   MetaNetX MNXR82862

2. glycogen synthase (ADPGlc) (GLCS1), EC 2.4.1.21
   ADP alpha-D-glucoside(2-) => ADP + Glycogen + H+  (cytosol)
   Genes: SAG0131_RS116120
   MetaNetX MNXR80378

3. glycogen phosphorylase (GLCP)
   Glycogen + phosphate => D-Glucose 1-phosphate  (cytosol)
   Genes: SAG0131_RS113675 or glgP [WP_000197731.1]
   MetaNetX MNXR93939

4. 3 phospho D glyceroyl phosphate alpha D glucose 1 phosphate 6 phosphotransferase (G16BPSi)
   3-Phospho-D-glyceroyl phosphate + D-Glucose 1-phosphate => 3-Phospho-D-glycerate + Alpha-D-Glucose 1,6-bisphosphate  (cytosol)
   Genes: SAG0131_RS114260

5. D Glucose 1 phosphate D glucose 1 phosphate 6 phosphotransferase irreversible (G1PPTi)
   2 D-Glucose 1-phosphate + H+ => Alpha-D-Glucose 1,6-bisphosphate + D-glucose  (cytosol)
   Genes: WP_001062634.1

6. Sucrose:sucrose 1F-beta-D-fructosyltransferase (S1FBFRCTSLT)
   2 Sucrose <=> 1F-beta-D-Fructosylsucrose + D-glucose  (cytosol)
   Genes: QOR44_RS01680 [WP_000276183.1] or SAG0131_RS118150

7. Maltodextrin phosphorylase (maltopentaose) (MLTP1), EC 2.4.1.1
   maltopentaose + phosphate <=> D-Glucose 1-phosphate + Maltotetraose  (cytosol)
   Genes: glgP [WP_000197731.1] or SAG0131_RS113675
   MetaNetX MNXR83380

8. Maltodextrin phosphorylase (maltohexaose) (MLTP2), EC 2.4.1.1
   Maltohexaose + phosphate <=> D-Glucose 1-phosphate + maltopentaose  (cytosol)
   Genes: glgP [WP_000197731.1] or SAG0131_RS113675
   MetaNetX MNXR39735

9. Maltodextrin phosphorylase (maltoheptaose) (MLTP3), EC 2.4.1.1
   maltoheptaose + phosphate <=> D-Glucose 1-phosphate + Maltohexaose  (cytosol)
   Genes: SAG0131_RS113675 or glgP [WP_000197731.1]
   MetaNetX MNXR39736

10. Amylomaltase (maltohexaose) (AMALT4), EC 2.4.1.25
   Maltose + Maltohexaose => D-glucose + maltoheptaose  (cytosol)
   Genes: SAG0131_RS113680
   MetaNetX MNXR94166

11. Amylomaltase (maltopentaose) (AMALT3), EC 2.4.1.25
   Maltose + maltopentaose => D-glucose + Maltohexaose  (cytosol)
   Genes: SAG0131_RS113680
   MetaNetX MNXR94165

12. Amylomaltase (maltotetraose) (AMALT2), EC 2.4.1.25
   Maltose + Maltotetraose => D-glucose + maltopentaose  (cytosol)
   Genes: SAG0131_RS113680
   MetaNetX MNXR94164

13. maltose-6-phosphate hydrolase (MALT6PH), EC 3.2.1.122
   H2O + Maltose 6-phosphate => D-Glucose 6-phosphate + D-glucose  (cytosol)
   MetaNetX MNXR93691

14. Maltodextrin Glucosidase (Maltotriose) (MLTG1), EC 3.2.1.20
   H2O + maltotriose => D-glucose + Maltose  (cytosol)
   MetaNetX MNXR101619

15. Amylomaltase (maltotriose) (AMALT1), EC 2.4.1.25
   Maltose + maltotriose => D-glucose + Maltotetraose  (cytosol)
   Genes: SAG0131_RS113680
   MetaNetX MNXR94163

16. maltose O-acetyltransferase (MALTATr), EC 2.3.1.79
   Acetyl-CoA + Maltose <=> Acetyl-maltose + CoA  (cytosol)
   Genes: SAG0131_RS111280
   MetaNetX MNXR3392

17. pullulane hydrolysis by alpha-1,6 pullulanase and alpha-amylase (PULLe), EC 3.2.1.41
   399 H2O + pullulan (n=1200 repeat units, alpha-1,4 and alph-1,6 bounds) => 400 maltotriose  (extracellular space)

18. trehalose-6-phosphate hydrolase (TRE6PH), EC 3.2.1.93
   H2O + alpha,alpha-Trehalose 6-phosphate => D-Glucose 6-phosphate + D-glucose  (cytosol)
   Genes: SAG0131_RS112435
   MetaNetX MNXR93690

19. Alpha, Alpha-Trehalase (TREH), EC 3.2.1.28
   H2O + Trehalose => 2 D-glucose  (cytosol)
   Genes: SAG0131_RS117590 or WP_000966719.1
   KEGG R06103; MetaNetX MNXR95163

Genes: SAG0131_RS113680, SAG0131_RS114260, WP_001062634.1, SAG0131_RS113675, glgP, SAG0131_RS116120, SAG0131_RS111280, QOR44_RS01680, SAG0131_RS118150, SAG0131_RS112435, SAG0131_RS117590, WP_000966719.1